# Bacterial secretion system - Halomonas sp. 'Soap Lake #7'
KEGG pathway haso03070
Organism: Halomonas sp. 'Soap Lake #7' (Prokaryotes > Bacteria > other Gammaproteobacteria > Halomonas)
The steps and any description are KEGG's general ones. This genome's genes are matched to them by orthology.
Only part of this genome's gene assignments is listed here.
Class: Environmental Information Processing > Membrane transport

Gram-negative bacteria secrete a wide range of proteins whose functions include biogenesis of organelles, such as pilli and flagella, nutrient acquisition, virulence, and efflux of drugs and other toxins. Six distinct secretion systems have been shown to mediate protein export through the inner and outer membranes of Gram-negative bacteria. These pathways are highly conserved throughout the Gram-negative bacterial species. In Gram-positive bacteria, secreted proteins are commonly translocated across the single membrane by the Sec pathway or the two-arginine (Tat) pathway.

Genes
  B2G49_05355: preprotein translocase subunit SecA [K03070; EC 7.4.2.8]
  B2G49_14180: signal recognition particle protein [K03106; EC 3.6.5.4]
  B2G49_01155: ABC transporter [K11004]
  B2G49_03070: type I secretion protein TolC [K12340]
